Pathway: alpha-Linolenic acid metabolism - Sphingobium sp. MI1205
KEGG pathway spmi00592
Organism: Sphingobium sp. MI1205 (Prokaryotes > Bacteria > Alphaproteobacteria > Sphingobium)
The steps and any description are KEGG's general ones. This genome's genes are matched to them by orthology.
Class: Metabolism > Lipid metabolism

[Reactions]
  Phosphatidylcholine => (9Z,12Z,15Z)-Octadecatrienoic acid. Phosphatidylcholine + H2O <=> 1-Acyl-sn-glycero-3-phosphocholine + (9Z,12Z,15Z)-Octadecatrienoic acid (R07859, EC 3.1.1.4). Catalysed by phospholipase A1/A2: K663_08380.
  Phosphatidylcholine => (9Z,12Z,15Z)-Octadecatrienoic acid. Phosphatidylcholine + H2O <=> 2-Acyl-sn-glycero-3-phosphocholine + (9Z,12Z,15Z)-Octadecatrienoic acid (R07860, EC 3.1.1.32). Catalysed by phospholipase A1/A2: K663_08380.
